Model Exported from COBRA Toolbox (emilpaulitz/PCM): pyruvate decarboxylation
Organism: an organism or community that the file does not name
7 reactions and 5 genes.

1. Pyr dehydrogenase (PyrDH2_h_EXP_1), EC 1.2.4.1
   (R)-N6-lipoyl-L-lysyl-[protein] + 2-(alpha-Hydroxyethyl)thiamine diphosphate => ThPP, Thiamine pyrophosphate + (R)-N6-(S8-acetyldihydrolipoyl)-L-lysine residue  (chloroplast)
   Genes: ATKyr_1_1G10090

2. DHL acetyltransferase (DHLAcT_h_EXP_1), EC 2.3.1.12
   (R)-N6-(S8-acetyldihydrolipoyl)-L-lysine residue + Coenzyme A => [FA0705] CoA 2:0 [Acetyl coenzyme A] + (R)-N6-dihydrolipoyl-L-lysyl-(protein)  (chloroplast)
   Genes: ATKyr_1_1G40570

3. DHL acetyltransferase (reversible) (DHLAcT_h_REV_EXP_1), EC 2.3.1.12
   [FA0705] CoA 2:0 [Acetyl coenzyme A] + (R)-N6-dihydrolipoyl-L-lysyl-(protein) => (R)-N6-(S8-acetyldihydrolipoyl)-L-lysine residue + Coenzyme A  (chloroplast)
   Genes: ATKyr_1_1G40570

4. DHL acetyltransferase (DHLAcT_h_EXP_2), EC 2.3.1.12
   (R)-N6-(S8-acetyldihydrolipoyl)-L-lysine residue + Coenzyme A => [FA0705] CoA 2:0 [Acetyl coenzyme A] + (R)-N6-dihydrolipoyl-L-lysyl-(protein)  (chloroplast)
   Genes: ATKyr_1_3G34910

5. DHL acetyltransferase (reversible) (DHLAcT_h_REV_EXP_2), EC 2.3.1.12
   [FA0705] CoA 2:0 [Acetyl coenzyme A] + (R)-N6-dihydrolipoyl-L-lysyl-(protein) => (R)-N6-(S8-acetyldihydrolipoyl)-L-lysine residue + Coenzyme A  (chloroplast)
   Genes: ATKyr_1_3G34910

6. Pyr dehydrogenase (PyrDH2_h_EXP_2), EC 1.2.4.1
   (R)-N6-lipoyl-L-lysyl-[protein] + 2-(alpha-Hydroxyethyl)thiamine diphosphate => ThPP, Thiamine pyrophosphate + (R)-N6-(S8-acetyldihydrolipoyl)-L-lysine residue  (chloroplast)
   Genes: ATKyr_1_1G36860

7. Pyr dehydrogenase (PyrDH2_h_EXP_3), EC 1.2.4.1
   (R)-N6-lipoyl-L-lysyl-[protein] + 2-(alpha-Hydroxyethyl)thiamine diphosphate => ThPP, Thiamine pyrophosphate + (R)-N6-(S8-acetyldihydrolipoyl)-L-lysine residue  (chloroplast)
   Genes: ATKyr_1_2G35160

Genes: ATKyr_1_1G40570, ATKyr_1_3G34910, ATKyr_1_1G10090, ATKyr_1_1G36860, ATKyr_1_2G35160